Glycerolipid metabolism in Schleiferilactobacillus harbinensis
Subsystem of Lactobacillus harbinensis strain BM-LH14723 (Tjmoutinho/Lactobacillus), a genome-scale metabolic model of Schleiferilactobacillus harbinensis. It holds 4 reactions and 8 genes.
The model file names no subsystems; reactions are grouped by the subsystem or pathway that their identifiers have in BiGG, VMH, KEGG or MetaCyc, so a group may be only a fragment of its pathway.

- NAD + Glycerol ⇌ NADH + H+ + Glycerone in the cytosol. glycerol:NAD+ 2-oxidoreductase (EC 1.1.1.6), encoded by 304207_._4_._peg_._1311 or 304207_._4_._peg_._1311.
- ATP + Glycerol ⇌ ADP + H+ + Glycerol-3-phosphate in the cytosol. ATP:glycerol 3-phosphotransferase (EC 2.7.1.30), encoded by 304207_._4_._peg_._1201.
- NAD + Glycerol ⇌ NADH + H+ + D-Glyceraldehyde in the cytosol. Glycerol:NAD+ oxidoreductase (EC 1.1.1.-, 1.1.1.1, 1.1.1.21), encoded by 304207_._4_._peg_._1973 or 304207_._4_._peg_._1996 or 304207_._4_._peg_._2226 or 304207_._4_._peg_._358 or 304207_._4_._peg_._700.
- NAD + 1,3-Propanediol ⇌ NADH + H+ + 3-Hydroxypropanal in the cytosol. propane-1,3-diol:NAD+ 1-oxidoreductase (EC 1.1.1.202), encoded by 304207_._4_._peg_._1030 or 304207_._4_._peg_._1030.